Xylan Metabolism in an organism or community that the file does not name
Subsystem of SRR9219907.asm1 (Gibbons-Lab/2021_microbiome_course_data), a genome-scale metabolic model of an organism or community that the file does not name. It holds 4 reactions and 1 gene.
The model file names no subsystems; reactions are grouped by the subsystem or pathway that their identifiers have in BiGG, VMH, KEGG or MetaCyc, so a group may be only a fragment of its pathway.

- H2O + Xylan (4 backbone units, 1 glcur side chain) ⇌ D-Glucuronate + Xylotetraose in the cytosol. Alpha-glucuronidase, de-branching xylan, no gene assigned.
- 3 H2O + Xylotetraose ⇌ 4 D-Xylose in the cytosol. Exo-xylosidase, encoded by k141_787_35.
- 2 H2O + Xylotriose ⇌ 3 D-Xylose in the cytosol. Exo-xylosidase, encoded by k141_787_35.
- H2O + Xylobiose ⇌ 2 D-Xylose in the cytosol. Exo-xylosidase, encoded by k141_787_35.